Phenylalanine metabolism - Saccharolobus islandicus HVE10/4
KEGG pathway sih00360
Organism: Saccharolobus islandicus HVE10/4 (Prokaryotes > Archaea > Thermoproteota > Saccharolobus)
The steps and any description are KEGG's general ones. This genome's genes are matched to them by orthology.
Class: Metabolism > Amino acid metabolism

Reactions
* trans-Cinnamate => cis-3-(3-Carboxyethenyl)-3,5-cyclohexadiene-1,2-diol. trans-Cinnamate + Oxygen + NADH + H+ <=> cis-3-(3-Carboxyethenyl)-3,5-cyclohexadiene-1,2-diol + NAD+ (R06783, EC 1.14.12.19). Catalysed by 3-phenylpropionate/trans-cinnamate dioxygenase ferredoxin reductase component: SiH_0424, SiH_0336.
* Phenylacetic acid => Phenylacetyl-CoA. ATP + Phenylacetic acid + CoA <=> AMP + Diphosphate + Phenylacetyl-CoA (R02539, EC 6.2.1.30). Catalysed by phenylacetate-CoA ligase: SiH_2638.
* 5-Carboxy-2-pentenoyl-CoA => (3S)-3-Hydroxyadipyl-CoA. 5-Carboxy-2-pentenoyl-CoA + H2O <=> (3S)-3-Hydroxyadipyl-CoA (R06942, EC 4.2.1.17). Catalysed by enoyl-CoA hydratase: SiH_2641.
* Phenylpropanoate => cis-3-(Carboxy-ethyl)-3,5-cyclo-hexadiene-1,2-diol. Phenylpropanoate + Oxygen + NADH + H+ <=> cis-3-(Carboxy-ethyl)-3,5-cyclo-hexadiene-1,2-diol + NAD+ (R06782, EC 1.14.12.19). Catalysed by 3-phenylpropionate/trans-cinnamate dioxygenase ferredoxin reductase component: SiH_0424, SiH_0336.
* Phenylacetyl-CoA => Phenylacetic acid. Phenylacetyl-CoA + H2O <=> Phenylacetic acid + CoA (R09840, EC 3.1.2.-). Catalysed by acyl-CoA thioesterase: SiH_2643.
* Phenylpyruvate <=> L-Phenylalanine. L-Phenylalanine + 2-Oxoglutarate <=> Phenylpyruvate + L-Glutamate (R00694, EC 2.6.1.1, 2.6.1.9). Catalysed by aspartate aminotransferase: SiH_1270; histidinol-phosphate aminotransferase: SiH_1631, SiH_1506.
* 2-Phenylacetamide => Phenylacetic acid. 2-Phenylacetamide + H2O <=> Phenylacetic acid + Ammonia (R02540, EC 3.5.1.4). Catalysed by amidase: SiH_0352.
* Phenethylamine <=> Phenylacetaldehyde. Phenethylamine + Oxygen + H2O <=> Phenylacetaldehyde + Ammonia + Hydrogen peroxide (R02613, EC 1.4.3.21). Catalysed by primary-amine oxidase: SiH_2646.
